Glycine, serine, alanine, and threonine metabolism in Streptococcus agalactiae GB00264
Subsystem of AGORA2 Streptococcus agalactiae GB00264, a genome-scale metabolic model of Streptococcus agalactiae GB00264, version 2.01. It holds 16 reactions and 17 genes.

- 3,4-Dihydroxypyridine + O-Acetyl-L-serine ⇌ 3-(3,4-Dihydroxypyridin-1-yl)-L-alanine + Acetate + 2 H+ in the cytosol. O3-Acetyl-L-serine acetate-lyase (adding 3,4-dihydroxypyridin-1-yl), encoded by SAG0322_RS116860 or WP_000262522.1.
- L-aspartate + ATP → 4-Phospho-L-aspartate + ADP in the cytosol. aspartate kinase, irreversible, encoded by 1154913.3.536.peg.
- L-Aspartate 4-semialdehyde + NADP+ + phosphate ⇌ 4-Phospho-L-aspartate + H+ + NADPH in the cytosol. aspartate-semialdehyde dehydrogenase (EC 1.2.1.11), encoded by 1154913.3.942_2.peg.
- Choline + NAD+ → betaine aldehyde + H+ + NADH in the cytosol. choline dehydrogenase (EC 1.1.1.-, 1.1.1.1), encoded by SAG0322_RS114680 or QOR44_RS07990 or SAG0322_RS114675.
- S-Aminomethyldihydrolipoylprotein + 5,6,7,8-Tetrahydrofolate → Dihydrolipolprotein + 5,10-Methylenetetrahydrofolate + Ammonium in the cytosol. glycine cleavage complex (EC 2.1.2.10), encoded by WP_000685111.1 or SAG0322_RS114550.
- L-serine + 5,6,7,8-Tetrahydrofolate ⇌ Glycine + H2O + 5,10-Methylenetetrahydrofolate in the cytosol. Glycine Hydroxymethyltransferase, Reversible (EC 2.1.2.1), encoded by 1154913.3.923.peg.
- L-threonine ⇌ Acetaldehyde + Glycine in the cytosol. Threonine Aldolase (EC 4.1.2.5), encoded by 1154913.3.1063.peg.
- H+ + 3-hydroxypyruvate + NADH ⇌ D-glycerate + NAD+ in the cytosol. glycerate dehydrogenase (EC 1.1.1.29), encoded by SAG0322_RS115270 or SAG0322_RS115270 or SAG0322_RS115270.
- H+ + 3-hydroxypyruvate + NADPH ⇌ D-glycerate + NADP+ in the cytosol. Glycerate dehydrogenase (NADP) (EC 1.1.1.79, 1.1.1.81), encoded by SAG0322_RS115270 or SAG0322_RS115270.
- L-homoserine + NAD+ ⇌ L-Aspartate 4-semialdehyde + H+ + NADH in the cytosol. homoserine dehydrogenase (NADH) (EC 1.1.1.3), encoded by 1154913.3.878.peg.
- L-homoserine + NADP+ ⇌ L-Aspartate 4-semialdehyde + H+ + NADPH in the cytosol. homoserine dehydrogenase (NADPH) (EC 1.1.1.3), encoded by 1154913.3.878.peg.
- ATP + L-homoserine → ADP + H+ + O-phosphonato-L-homoserine(2-) in the cytosol. homoserine kinase (EC 2.7.1.39), encoded by 1154913.3.879_6.peg.
- H2O + O-phosphonato-L-homoserine(2-) → phosphate + L-threonine in the cytosol. Threonine Synthase (EC 4.2.3.1), encoded by 1154913.3.1276.peg.
- L-threonine → 2-Oxobutanoate + Ammonium in the cytosol. L-Threonine Deaminase (EC 4.3.1.19), no gene assigned.
- 3-phosphonatooxypyruvate(3-) + L-glutamate → 2-Oxoglutarate + O-Phospho-L-serine in the cytosol. Phosphoserine Transaminase (EC 2.6.1.52), encoded by 1154913.3.78_2.peg.
- H2O + O-Phospho-L-serine → phosphate + L-serine in the cytosol. Phosphoserine Phosphatase (L-Serine) (EC 3.1.3.3), encoded by 1154913.3.137_4.peg.